One subsystem of 888727.210 (emmamglass/PATHGENN), a genome-scale metabolic model of Eubacterium sulci ATCC 35585: 8 reactions and 2 genes.
The model file names no subsystems; reactions are grouped by the subsystem or pathway that their identifiers have in BiGG, VMH, KEGG or MetaCyc, so a group may be only a fragment of its pathway.
Identifiers like euu:ADJ67_07405 are KEGG genes, often of other species, which seem to stand in for this genome's matching genes.

- Acetyl-CoA + Butyryl-CoA ⇌ 3-Oxohexanoyl-CoA + CoA in the cytosol. Acetyl-Coa C-Acyltransferase, Putative / 3-Ketoacyl-Coa Thiolase, Putative (EC 2.3.1.16, 2.3.1.9), encoded by euu:ADJ67_07405.
- (S)-Hydroxyoctanoyl-CoA ⇌ (2E)-Octenoyl-CoA + H2O in the cytosol. Enoyl-Coa Hydratase (C8:0) (EC 4.2.1.17, 4.2.1.74), encoded by dex:HWD60_13890.
- (S)-Hydroxyhexanoyl-CoA ⇌ H2O + (2E)-Hexenoyl-CoA in the cytosol. Enoyl-Coa Hydratase (C6:0) (EC 4.2.1.-, 4.2.1.17, 4.2.1.74), encoded by dex:HWD60_13890.
- (S)-3-Hydroxytetradecanoyl-CoA ⇌ (2E)-Tetradecenoyl-CoA + H2O in the cytosol. Enoyl-Coa Hydratase (C14:0) (EC 4.2.1.17, 4.2.1.74), encoded by dex:HWD60_13890.
- (S)-3-Hydroxydodecanoyl-CoA ⇌ (2E)-Dodecenoyl-CoA + H2O in the cytosol. Enoyl-Coa Hydratase (C12:0) (EC 4.2.1.17, 4.2.1.74), encoded by dex:HWD60_13890.
- (S)-Hydroxydecanoyl-CoA ⇌ (2E)-Decenoyl-CoA + H2O in the cytosol. Enoyl-Coa Hydratase (C10:0) (EC 4.2.1.17, 4.2.1.74), encoded by dex:HWD60_13890.
- (S)-3-Hydroxyacyl-CoA ⇌ trans-2-Enoyl-CoA + H2O in the cytosol. (3S)-3-Hydroxyacyl-CoA hydro-lyase (EC 4.2.1.-, 4.2.1.134, 4.2.1.17), encoded by dex:HWD60_13890.
- (S)-3-Hydroxyhexadecanoyl-CoA ⇌ (2E)-Hexadecenoyl-CoA + H2O in the cytosol. Enoyl-Coa Hydratase (C16:0) (EC 4.2.1.17, 4.2.1.74), encoded by dex:HWD60_13890.

Subsystem: Fatty acid elongation